Organism: Homo sapiens
Category: Metabolic

Summary:
A triglyceride (TG, triacylglycerol, TAG, or triacylglyceride) is an ester derived from glycerol and three fatty acids. Triglycerides are the main constituents of body fat in humans and other animals, as well as vegetable fat. They are also present in the blood to enable the bidirectional transference of adipose fat and blood glucose from the liver, and are a major component of human skin oils. (Wikipedia) De novo biosynthesis of triglycerides is also known as the phosphatidic acid pathway, and it is mainly associated with the liver and adipose tissue. All membrane-localized enzymes are coloured dark green in the image. First, dihydroxyacetone phosphate (or glycerone phosphate) from glycolysis is used by the cytosolic enzyme glycerol-3-phosphate dehydrogenase [NAD(+)] to synthesize sn-glycerol 3-phosphate. Second, the mitochondrial outer membrane enzyme glycerol-3-phosphate acyltransferase esterifies an acyl-group to the sn-1 position of sn-glycerol 3-phosphate to form 1-acyl-sn-glycerol 3-phosphate (lysophosphatidic acid or LPA). The next three steps are localized to the endoplasmic reticulum membrane. The enzyme 1-acyl-sn-glycerol-3-phosphate acyltransferase converts LPA into phosphatidic acid (1,2-diacyl-sn-glycerol 3-phosphate) by esterifying an acyl-group to the sn-2 position of the glycerol backbone. Next, magnesium-dependent phosphatidate phosphatase catalyzes the conversion of phosphatidic acid into diacylglycerol. Last, the enzyme diacylglycerol O-acyltransferase synthesizes triacylglycerol from diacylglycerol and a fatty acyl-CoA.

Reactions and transport:
1. NADH + Dihydroxyacetone phosphate + Hydrogen Ion => NAD + Glycerol 3-phosphate; enzyme: Glycerol-3-phosphate dehydrogenase [NAD(+)], cytoplasmic (GPD1)
2. Eicosanoyl-CoA + Glycerol 3-phosphate => Coenzyme A + LPA(20:0/0:0); enzyme: Glycerol-3-phosphate acyltransferase 1, mitochondrial (GPAM)
3. LPA(20:0/0:0) + Heneicosanoyl-CoA => Coenzyme A + PA(20:0/21:0); enzyme: 1-acyl-sn-glycerol-3-phosphate acyltransferase alpha (AGPAT1)
4. Water + PA(20:0/21:0) => DG(20:0/21:0/0:0) + Phosphate; enzyme: Phosphatidate phosphatase LPIN1 (LPIN1)
5. Anteisoheptadecanoyl-CoA + DG(20:0/21:0/0:0) => Coenzyme A + TG(20:0/21:0/a-17:0); enzyme: Diacylglycerol O-acyltransferase 1 (DGAT1)

Linked pathways:
Glycolysis via Dihydroxyacetone phosphate

Proteins:
Glycerol-3-phosphate acyltransferase 1, mitochondrial (GPAM, Q9HCL2); Glycerol-3-phosphate dehydrogenase [NAD(+)], cytoplasmic (GPD1, P21695); 1-acyl-sn-glycerol-3-phosphate acyltransferase alpha (AGPAT1, Q99943); Diacylglycerol O-acyltransferase 1 (DGAT1, O75907); Phosphatidate phosphatase LPIN1 (LPIN1, Q14693)

Metabolites:
Anteisoheptadecanoyl-CoA; Coenzyme A; DG(20:0/21:0/0:0); Dihydroxyacetone phosphate; Eicosanoyl-CoA; Glycerol 3-phosphate; Heneicosanoyl-CoA; Hydrogen Ion; LPA(20:0/0:0); NAD; NADH; PA(20:0/21:0); Phosphate; TG(20:0/21:0/a-17:0); Water

References:
PMID 18238778, PMID 21873652, PMID 16214399, PMID 8944226, PMID 24549054, PMID 7772607, PMID 14702039, PMID 17974005

Pathway: De Novo Triacylglycerol Biosynthesis TG(20:0/21:0/a-17:0) (SMP0033858, PW034760)